YL27 (AGStecher/OMM12-Resource): phytate degradation I
Organism: an organism or community that the file does not name
3 reactions and 2 genes.

1. myo-inositol-hexakisphosphate 4-phosphohydrolase, EC 3.1.3.62, 3.1.3.26
   H2O + Phytate => H+ + Phosphate + Inositol 1,2,3,5,6-pentakisphosphate  (cytosol)
   Genes: QQR08751_1
   KEGG R03372; MetaNetX MNXR101581

2. myo-inositol-hexakisphosphate 4-phosphohydrolase, EC 3.1.3.62, 3.1.3.26
   H2O + Phytate => 6 H+ + Phosphate + (1R,2R,3S,4R,5S,6S)-6-hydroxycyclohexane-1,2,3,4,5-pentayl pentakis(phosphate)  (cytosol)
   Genes: QQR08751_1

3. myo-Inositol Synthesis, EC 5.5.1.4
   H2O + D-glucose-6-phosphate => Phosphate + L-Inositol  (cytosol)
   Genes: QQR10023_1